One subsystem of AGORA2 Escherichia coli KTE180, a genome-scale metabolic model of Escherichia coli KTE180, version 2.01: 16 reactions and 31 genes.

- 2-Hydroxybutyrate + NAD+ ⇌ 2-Oxobutanoate + H+ + NADH in the cytosol. 2-Hydroxybutyrate:NAD+ Oxidoreductase (EC 1.1.1.27), encoded by WKY_RS05205. Rhea 36374; KEGG R01000; MetaNetX MNXR94796.
- 2-Oxobutanoate + CoA → Formate + Propanoyl-CoA in the cytosol. 2-Oxobutanoate formate lyase (EC 2.3.1.54), encoded by (WKY_RS07785 or WKY_RS19835 or WKY_RS03440) or WKY_RS07785. MetaNetX MNXR3938.
- H2O + Oxaloacetate + Propanoyl-CoA → 2-methylcitrate(3-) + CoA + H+ in the cytosol. 2-Methylcitrate Synthase (EC 2.3.3.5), encoded by (WKY_RS22285 or WP_001285893.1) or WKY_RS03130. Rhea 23783; KEGG R00931; MetaNetX MNXR101417.
- 2-methylcitrate(3-) → (Z)-but-2-ene-1,2,3-tricarboxylate + H2O in the cytosol. 2-methylcitrate dehydratase (EC 4.2.1.79), encoded by WKY_RS22280 or WP_001275885.1. MetaNetX MNXR33677.
- (Z)-but-2-ene-1,2,3-tricarboxylate + H2O → (2S,3R)-3-hydroxybutane-1,2,3-tricarboxylate in the cytosol. 2-methylisocitrate dehydratase (EC 4.2.1.99), no gene assigned.
- (2S,3R)-3-hydroxybutane-1,2,3-tricarboxylate ⇌ Pyruvate + Succinate in the cytosol. methylisocitrate lyase (EC 4.1.3.30), encoded by WP_000052170.1 or WKY_RS22290. MetaNetX MNXR3442.
- Malonyl-CoA + Pyruvate ⇌ Acetyl-CoA + Oxaloacetate in the cytosol. Malonyl CoA pyruvate carboxytransferase, encoded by WKY_RS01690. MetaNetX MNXR14578.
- (S)-methylmalonyl-CoA(5-) + Pyruvate ⇌ Oxaloacetate + Propanoyl-CoA in the cytosol. S 2 Methyl 3 oxopropanoyl CoA pyruvate carboxyltransferase, encoded by WKY_RS01690. MetaNetX MNXR84576.
- choloyl-CoA(4-) + Propanoyl-CoA ⇌ 3alpha,7alpha,12alpha-trihydroxy-24-oxo-5beta-cholestan-26-oyl-CoA(4-) + CoA in the cytosol. Propanoyl-CoA:acetyl-CoA C-acyltransferase, encoded by WP_001350624.1 or WKY_RS22260.
- phosphate + Propanoyl-CoA → CoA + Propanoyl phosphate in the cytosol. Phosphate acetyltransferase (EC 2.3.1.8), encoded by WP_000584523.1 or WKY_RS11895 or WP_000086709.1. MetaNetX MNXR4501.
- ADP + Propanoyl phosphate ⇌ ATP + Propionate in the cytosol. Propionate kinase (EC 2.7.2.1), encoded by (WKY_RS11900 or WKY_RS07780 or WP_000095707.1) or (WKY_RS07780 or WP_001298325.1) or (WKY_RS07780 or WP_001298325.1). MetaNetX MNXR4375.
- ATP + CoA + Propionate → ADP + phosphate + Propanoyl-CoA in the cytosol. Acetate Coenzyme A Ligase (ADP-Forming) (EC 6.2.1.13), encoded by (WP_000078225.1 or WKY_RS02740) and (WP_000010273.1 or WKY_RS22275). MetaNetX MNXR95221.
- ATP + CoA + Propionate → AMP + Propanoyl-CoA + Diphosphate in the cytosol. Acetyl Coenzyme A Synthase (Propionate) (EC 6.2.1.17), encoded by WKY_RS22275 or WP_000010273.1. MetaNetX MNXR95222.
- 3-hydroxypropionate + NAD+ ⇌ H+ + 3-oxopropanoate + NADH in the cytosol. 3-Hydroxypropionate Dehydrogenase (EC 1.1.1.59), encoded by WKY_RS15800. MetaNetX MNXR161.
- CoA + 3-oxopropanoate + NADP+ ⇌ H+ + Malonyl-CoA + NADPH in the cytosol. 3-Oxopropanoate:NADP+ oxidoreductase (decarboxylating, CoA-acetylating), encoded by WP_000799949.1 or WKY_RS06165 or WP_001289178.1. MetaNetX MNXR8994.
- Acetoacetate + ATP + CoA → Acetoacetyl-CoA + AMP + Diphosphate in the cytosol. Acetoacetyl Coenzyme A:Acetate Coa-Transferase (EC 6.2.1.16), encoded by (WP_001295492.1 or WKY_RS14700) and unknown gene. Rhea 16120; KEGG R01357; MetaNetX MNXR95136.

Subsystem: Propanoate metabolism